One subsystem of SRR9274592.asm1 (Gibbons-Lab/2021_microbiome_course_data), a genome-scale metabolic model of an organism or community that the file does not name: 46 reactions and 19 genes.
The model file names no subsystems; reactions are grouped by the subsystem or pathway that their identifiers have in BiGG, VMH, KEGG or MetaCyc, so a group may be only a fragment of its pathway.

1. Adenylate kinase (Inorganic triphosphate), EC 2.7.4.3
   AMP + Inorganic triphosphate <-> ADP + Diphosphate  (cytosol)
   Genes: k141_144_46

2. Adenylate kinase (Inorganic triphosphate)
   AMP + Inorganic triphosphate <-> ADP + Diphosphate  (cytosol)
   Genes: k141_144_46

3. NCAIR synthetase and NCAIR mutase
   5-amino-1-(5-phospho-D-ribosyl)imidazole + ATP + Bicarbonate -> 5-amino-1-(5-phospho-D-ribosyl)imidazole-4-carboxylate + ADP + H+ + Phosphate  (cytosol)
   Genes: k141_61_116

4. Aspartate carbamoyltransferase
   L-Aspartate + Carbamoyl phosphate -> N-Carbamoyl-L-aspartate + H+ + Phosphate  (cytosol)
   Genes: k141_148_147

5. ATP pyridoxal 5'-phosphotransferase
   ATP + Pyridoxamine -> ADP + Pyridoxamine 5'-phosphate + H+  (cytosol)
   Genes: k141_148_50

6. DTTP cytidine 5'-phosphotransferase
   Cytidine + DTTP <-> CMP + DTDP + H+  (cytosol)
   Genes: k141_39_162

7. CMP deaminase, EC 3.5.4.12
   CMP + H2O + H+ -> Ammonium + UMP  (cytosol)
   Genes: k141_22_62 or k141_85_38

8. CTP synthase  NH3, EC 6.3.4.2
   ATP + Ammonium + UTP -> ADP + CTP + 2 H+ + Phosphate  (cytosol)
   Genes: k141_95_12

9. Cytidine kinase (ATP)
   ATP + Cytidine -> ADP + CMP + H+  (cytosol)
   Genes: k141_39_162

10. Cytidine kinase (GTP)
   Cytidine + GTP -> CMP + GDP + H+  (cytosol)
   Genes: k141_39_162

11. Cytidylate kinase (dCMP,dGTP)
   Cytidine + DGTP <-> CMP + DGDP + H+  (cytosol)
   Genes: k141_39_162

12. DATP cytidine 5'-phosphotransferase
   Cytidine + DATP -> CMP + DADP + H+  (cytosol)
   Genes: k141_39_162

13. DATP uridine 5'-phosphotransferase
   DATP + Uridine -> DADP + UMP + H+  (cytosol)
   Genes: k141_39_162

14. DCTP cytidine 5'-phosphotransferase
   Cytidine + DCTP -> CMP + DCDP + H+  (cytosol)
   Genes: k141_39_162

15. DGTP uridine 5'-phosphotransferase
   DGTP + Uridine -> DGDP + UMP + H+  (cytosol)
   Genes: k141_39_162

16. Dihydoorotic acid dehydrogenase NAD
   (S)-Dihydroorotate + Nicotinamide adenine dinucleotide -> H+ + Nicotinamide adenine dinucleotide - reduced + Orotate  (cytosol)
   Genes: k141_36_150 or (k141_36_52 and k141_36_53)

17. Deoxyribokinase
   ATP + Deoxyribose -> 2-Deoxy-D-ribose 5-phosphate + ADP + H+  (cytosol)
   Genes: k141_38_37

18. DTTP uridine 5'-phosphotransferase
   DTTP + Uridine -> DTDP + UMP + H+  (cytosol)
   Genes: k141_39_162

19. DUTP cytidine 5'-phosphotransferase
   Cytidine + DUTP -> CMP + DUDP + H+  (cytosol)
   Genes: k141_39_162

20. DUTP uridine 5'-phosphotransferase
   DUTP + Uridine -> DUDP + UMP + H+  (cytosol)
   Genes: k141_39_162

21. Glutamyl-tRNA synthetase
   ATP + L-Glutamate + TRNA (Glu) -> AMP + L-Glutamyl-tRNA(Glu) + Diphosphate  (cytosol)
   Genes: k141_127_61

22. 5-Methylcytosine aminohydrolase, EC 3.5.4.1
   5-Methylcytosine + H2O + H+ -> Ammonium + Thymine  (cytosol)
   Genes: k141_48_98

23. Nucleoside triphosphate pyrophosphorylase (ditp)
   DITP(4-) + H2O -> DIMP C10H12N4O7P + Diphosphate + H+  (cytosol)
   Genes: k141_18_18

24. Nucleoside triphosphate pyrophosphorylase (xtp)
   H2O + XTP -> Diphosphate + Xanthosine 5'-phosphate + H+  (cytosol)
   Genes: k141_18_18

25. Nucleoside triphosphate pyrophosphorylase (dgtp)
   DGTP + H2O -> DGMP + Diphosphate + H+  (cytosol)
   Genes: k141_18_18

26. Nucleoside triphosphate pyrophosphorylase (gtp)
   GTP + H2O -> GMP + Diphosphate + H+  (cytosol)
   Genes: k141_18_18

27. Nucleoside triphosphate pyrophosphorylase (utp)
   H2O + UTP -> Diphosphate + UMP + H+  (cytosol)
   Genes: k141_18_18

28. Nucleoside triphosphate pyrophosphorylase (itp)
   H2O + ITP -> IMP + Diphosphate + H+  (cytosol)
   Genes: k141_18_18

29. Purine-nucleoside phosphorylase (Adenosine)
   Adenosine + Phosphate <-> Adenine + Alpha-D-Ribose 1-phosphate  (cytosol)
   Genes: k141_65_41

30. Purine-nucleoside phosphorylase (Deoxyadenosine)
   Deoxyadenosine + Phosphate <-> 2-Deoxy-D-ribose 1-phosphate + Adenine  (cytosol)
   Genes: k141_65_41

31. Deoxyuridine phosphorylase
   Deoxyuridine + Phosphate <-> 2-Deoxy-D-ribose 1-phosphate + Uracil  (cytosol)
   Genes: k141_65_41

32. Purine-nucleoside phosphorylase (Deoxyguanosine)
   Deoxyguanosine + Phosphate <-> 2-Deoxy-D-ribose 1-phosphate + Guanine  (cytosol)
   Genes: k141_65_41

33. Purine-nucleoside phosphorylase (Deoxyinosine)
   Deoxyinosine + Phosphate <-> 2-Deoxy-D-ribose 1-phosphate + Hypoxanthine  (cytosol)
   Genes: k141_65_41

34. Purine-nucleoside phosphorylase (Inosine)
   Inosine + Phosphate <-> Hypoxanthine + Alpha-D-Ribose 1-phosphate  (cytosol)
   Genes: k141_65_41

35. Purine-nucleoside phosphorylase (Xanthosine)
   Phosphate + Xanthosine <-> Alpha-D-Ribose 1-phosphate + Xanthine  (cytosol)
   Genes: k141_65_41

36. Purine-nucleoside phosphorylase (Guanosine)
   Guanosine + Phosphate -> Guanine + Alpha-D-Ribose 1-phosphate  (cytosol)
   Genes: k141_65_41

37. Thymidine kinase (ATP:thymidine)
   ATP + Thymidine -> ADP + DTMP + H+  (cytosol)
   Genes: k141_48_59

38. UTP cytidine 5'-phosphotransferase
   Cytidine + UTP -> CMP + UDP + H+  (cytosol)
   Genes: k141_39_162

39. DCTP uridine 5'-phosphotransferase
   DCTP + Uridine -> DCDP + UMP + H+  (cytosol)
   Genes: k141_39_162

40. UTP uridine 5'-phosphotransferase
   Uridine + UTP -> UDP + UMP + H+  (cytosol)
   Genes: k141_39_162

41. Uridine kinase (ATP:Uridine)
   ATP + Uridine -> ADP + UMP + H+  (cytosol)
   Genes: k141_39_162

42. Uridine kinase (GTP:Uridine)
   GTP + Uridine -> GDP + UMP + H+  (cytosol)
   Genes: k141_39_162

43. Uridine kinase (ITP:Uridine)
   ITP + Uridine -> IDP + UMP + H+  (cytosol)
   Genes: k141_39_162

44. ITP cytidine 5'-phosphotransferase
   Cytidine + ITP -> CMP + IDP + H+  (cytosol)
   Genes: k141_101_78

45. Deoxyuridine kinase (ATP:Deoxyuridine)
   ATP + Deoxyuridine -> ADP + DUMP + H+  (cytosol)
   Genes: k141_48_59

46. 5'-nucleotidase (dUMP)
   DUMP + H2O -> Deoxyuridine + Phosphate  (cytosol)
   Genes: k141_48_59 or k141_61_13

Genes: k141_144_46, k141_61_116, k141_148_147, k141_148_50, k141_39_162, k141_22_62, k141_85_38, k141_95_12, k141_36_150, k141_36_52, k141_36_53, k141_38_37, k141_48_59, k141_65_41, k141_127_61, k141_48_98, k141_61_13, k141_18_18, k141_101_78

Subsystem: Nucleotide Metabolism